C_beijerinckii_13821 (DriesClose/Validation-PaRMMoSaHN): gamma-linolenate biosynthesis II (animals)
Organism: an organism or community that the file does not name
33 reactions and 1 gene.

1. Butanoate:CoA ligase (AMP-forming), EC 6.2.1.3
   ATP + CoA + Butyrate → PPi + H+ + AMP + Butyryl-CoA  (cytosol)
   Genes: EGBHEG_01720
   KEGG R01176; MetaNetX MNXR106852

2. Palmitate:CoA ligase (AMP-forming), EC 6.2.1.3
   ATP + CoA + Palmitate → PPi + H+ + AMP + Palmitoyl-CoA  (cytosol)
   Genes: EGBHEG_01720
   KEGG R01280; MetaNetX MNXR99153

3. FACOAL140(ISO), EC 6.2.1.3
   ATP + CoA + fa1 → PPi + AMP + fa1coa  (cytosol)
   Genes: EGBHEG_01720

4. FACOAL150(anteiso), EC 6.2.1.3
   ATP + CoA + fa4 → PPi + AMP + fa4coa  (cytosol)
   Genes: EGBHEG_01720

5. FACOAL150(ISO), EC 6.2.1.3
   ATP + CoA + fa3 → PPi + AMP + fa3coa  (cytosol)
   Genes: EGBHEG_01720

6. FACOAL160(ISO), EC 6.2.1.3
   ATP + CoA + fa6 → PPi + AMP + fa6coa  (cytosol)
   Genes: EGBHEG_01720

7. FACOAL170(anteiso), EC 6.2.1.3
   ATP + CoA + fa12 → PPi + AMP + fa12coa  (cytosol)
   Genes: EGBHEG_01720

8. FACOAL170(ISO), EC 6.2.1.3
   ATP + CoA + fa11 → PPi + AMP + fa11coa  (cytosol)
   Genes: EGBHEG_01720

9. acyl-coenzyme A ligase, EC 6.2.1.3
   ATP + CoA + Myristic acid → PPi + H+ + AMP + Myristoyl-CoA  (cytosol)
   Genes: EGBHEG_01720

10. fatty-acid-CoA ligase (decanoate transport via vectoral Co-A coupling), EC 6.2.1.3
   ATP [cytosol] + CoA [cytosol] + H+ [extracellular space] + Decanoate [extracellular space] → PPi [cytosol] + 2 H+ [cytosol] + AMP [cytosol] + Decanoyl-CoA [cytosol]
   Genes: EGBHEG_01720

11. fatty-acid-CoA ligase (dodecanoate transport via vectoral Co-A coupling), EC 6.2.1.3
   ATP [cytosol] + CoA [cytosol] + H+ [extracellular space] + ddca [extracellular space] → PPi [cytosol] + 2 H+ [cytosol] + AMP [cytosol] + Lauroyl-CoA [cytosol]
   Genes: EGBHEG_01720

12. fatty-acid-CoA ligase (tetradecanoate transport via vectoral Co-A coupling), EC 6.2.1.3
   ATP [cytosol] + CoA [cytosol] + H+ [extracellular space] + Myristic acid [extracellular space] → PPi [cytosol] + 2 H+ [cytosol] + AMP [cytosol] + Myristoyl-CoA [cytosol]
   Genes: EGBHEG_01720

13. fatty-acid-CoA ligase (tetradecenoate transport via vectoral Co-A coupling), EC 6.2.1.3
   ATP [cytosol] + CoA [cytosol] + H+ [extracellular space] + tetradecenoate [extracellular space] → PPi [cytosol] + H+ [cytosol] + AMP [cytosol] + Tetradecenoyl-CoA [cytosol]
   Genes: EGBHEG_01720

14. fatty-acid-CoA ligase (hexadecanoate transport via vectoral Co-A coupling), EC 6.2.1.3
   ATP [cytosol] + CoA [cytosol] + H+ [extracellular space] + Palmitate [extracellular space] → PPi [cytosol] + 2 H+ [cytosol] + AMP [cytosol] + Palmitoyl-CoA [cytosol]
   Genes: EGBHEG_01720

15. fatty-acid-CoA ligase (hexadecenoate transport via vectoral Co-A coupling), EC 6.2.1.3
   ATP [cytosol] + CoA [cytosol] + H+ [extracellular space] + hexadecenoate [extracellular space] → PPi [cytosol] + H+ [cytosol] + AMP [cytosol] + Hexadecenoyl-CoA [cytosol]
   Genes: EGBHEG_01720

16. fatty-acid-CoA ligase (octadecanoate transport via vectoral Co-A coupling), EC 6.2.1.3
   ATP [cytosol] + CoA [cytosol] + H+ [extracellular space] + ocdca [extracellular space] → PPi [cytosol] + 2 H+ [cytosol] + AMP [cytosol] + strcoa [cytosol]
   Genes: EGBHEG_01720

17. fatty-acid-CoA ligase (octadecenoate transport via vectoral Co-A coupling), EC 6.2.1.3
   ATP [cytosol] + CoA [cytosol] + H+ [extracellular space] + octadecenoate [extracellular space] → PPi [cytosol] + H+ [cytosol] + AMP [cytosol] + Octadecenoyl-CoA [cytosol]
   Genes: EGBHEG_01720

18. fatty-acid-CoA ligase (hexanoate transport via vectoral Co-A coupling), EC 6.2.1.3
   ATP [cytosol] + CoA [cytosol] + H+ [extracellular space] + Hexanoate [extracellular space] → PPi [cytosol] + 2 H+ [cytosol] + AMP [cytosol] + Hexanoyl-CoA [cytosol]
   Genes: EGBHEG_01720

19. fatty-acid-CoA ligase (octanoate transport via vectoral Co-A coupling), EC 6.2.1.3
   ATP [cytosol] + CoA [cytosol] + H+ [extracellular space] + octanoate [extracellular space] → PPi [cytosol] + 2 H+ [cytosol] + AMP [cytosol] + Octanoyl-CoA [cytosol]
   Genes: EGBHEG_01720

20. octanoyl-CoA ligase, EC 6.2.1.3
   ATP + CoA + octanoate → PPi + H+ + AMP + Octanoyl-CoA  (cytosol)
   Genes: EGBHEG_01720
   MetaNetX MNXR99205

21. fatty-acid--CoA ligase (octadecynoate), EC 6.2.1.3
   ATP + CoA + octadecynoate → PPi + AMP + Octadecynoyl-CoA  (cytosol)
   Genes: EGBHEG_01720

22. acyl-coenzyme A ligase, EC 6.2.1.3
   ATP + CoA + ocdca → PPi + H+ + AMP + strcoa  (cytosol)
   Genes: EGBHEG_01720
   MetaNetX MNXR99164

23. acyl-coenzyme A ligase, EC 6.2.1.3
   ATP + CoA + ddca → PPi + H+ + AMP + Lauroyl-CoA  (cytosol)
   Genes: EGBHEG_01720
   MetaNetX MNXR120051

24. fatty-acid--CoA ligase (decanoate), peroxisomal, EC 6.2.1.3
   ATP + CoA + Decanoate → PPi + H+ + AMP + Decanoyl-CoA  (cytosol)
   Genes: EGBHEG_01720
   MetaNetX MNXR118203

25. fatty-acid--CoA ligase (Iso-C16:1), EC 6.2.1.3
   ATP + CoA + Fatty acid (Iso-C16:1) ⇌ PPi + H+ + AMP + Iso-C16:1 CoA  (cytosol)
   Genes: EGBHEG_01720

26. fatty-acid--CoA ligase (anteiso-C17:1), EC 6.2.1.3
   ATP + CoA + Fatty acid (Anteiso-C17:1) ⇌ PPi + H+ + AMP + Anteiso-C17:1 CoA  (cytosol)
   Genes: EGBHEG_01720

27. fatty-acid--CoA ligase (Iso-C17:1), EC 6.2.1.3
   ATP + CoA + Fatty acid (Iso-C17:1) ⇌ PPi + H+ + AMP + Iso-C17:1 CoA  (cytosol)
   Genes: EGBHEG_01720

28. fatty-acid--CoA ligase (Iso-C14:0), EC 6.2.1.3
   ATP + CoA + fa1 → PPi + AMP + Iso-C14:0 CoA  (cytosol)
   Genes: EGBHEG_01720

29. fatty-acid--CoA ligase (anteiso-C15:0), EC 6.2.1.3
   ATP + CoA + fa4 → PPi + AMP + Anteiso-C15:0 CoA  (cytosol)
   Genes: EGBHEG_01720

30. fatty-acid--CoA ligase (Iso-C15:0), EC 6.2.1.3
   ATP + CoA + fa3 → PPi + AMP + Iso-C15:0 CoA  (cytosol)
   Genes: EGBHEG_01720

31. fatty-acid--CoA ligase (Iso-C16:0), EC 6.2.1.3
   ATP + CoA + fa6 → PPi + AMP + Iso-C16:0 CoA  (cytosol)
   Genes: EGBHEG_01720

32. fatty-acid--CoA ligase (Iso-C17:0), EC 6.2.1.3
   ATP + CoA + fa11 → PPi + AMP + Iso-C17:0 CoA  (cytosol)
   Genes: EGBHEG_01720

33. acyl coa transferase (c18:1(c9)), EC 6.2.1.3
   ATP + CoA + Oleate → PPi + H+ + AMP + cis-octadec-9-enoyl-coa  (cytosol)
   Genes: EGBHEG_01720
   MetaNetX MNXR122919